One subsystem of filtered-Reactions.tbl (DriesClose/Validation-PaRMMoSaHN), a genome-scale metabolic model of an organism or community that the file does not name: 8 reactions and 3 genes.

1. ATP:glycerol 3-phosphotransferase, EC 2.7.1.30
   ATP + Glycerol -> H+ + ADP + Glycerol-3-phosphate  (cytosol)
   Genes: KDHFCO_05765 or KDHFCO_12840

2. glycerol-3-phosphate dehydrogenase (menaquinone 7), EC 1.1.5.3
   Glycerol-3-phosphate + Menaquinone 7 -> Glycerone-phosphate + mql7  (cytosol)
   Genes: KDHFCO_05760

3. sn-glycerol 3-phosphate:ubiquinone-8 oxidoreductase, EC 1.1.5.3
   Glycerol-3-phosphate + Ubiquinone-8 -> Glycerone-phosphate + Ubiquinol-8  (cytosol)
   Genes: KDHFCO_05760

4. glycerol-3-phosphate dehydrogenase (menaquinone-8), EC 1.1.5.3
   Glycerol-3-phosphate + Menaquinone 8 -> Glycerone-phosphate + Menaquinol 8  (cytosol)
   Genes: KDHFCO_05760

5. anaerobic glycerol-3-phosphate dehydrogenase, EC 1.1.5.3
   Glycerol-3-phosphate + 2-Demethylmenaquinone 8 -> Glycerone-phosphate + 2-Demethylmenaquinol 8  (cytosol)
   Genes: KDHFCO_05760

6. glycerol-3-phosphate dehydrogenase (methylmenaquinone 7), EC 1.1.5.3
   Glycerol-3-phosphate + methylmenaquinone 7 -> Glycerone-phosphate + methymenaquinol 7  (cytosol)
   Genes: KDHFCO_05760

7. sn-glycerol 3-phosphate:ubiquinone oxidoreductase, EC 1.1.5.3
   Glycerol-3-phosphate + Q -> Glycerone-phosphate + QH2  (cytosol)
   Genes: KDHFCO_05760

8. sn-glycerol 3-phosphate:quinone oxidoreductase, EC 1.1.5.3
   Glycerol-3-phosphate + Chinone -> Glycerone-phosphate + Quinol  (cytosol)
   Genes: KDHFCO_05760

Subsystem: glycerol degradation I